Pathway: Microbial metabolism in diverse environments - Kocuria sp. KD4 (part 2 of 2)
KEGG pathway kod01120
Organism: Kocuria sp. KD4 (Prokaryotes > Bacteria > Actinomycetota > Kocuria)
Projected from a reference pathway through KEGG orthologs, so not all of it need apply to this organism.

[Further reactions]
Glycolate <=> Glyoxylate. Glycolate + NAD+ <=> Glyoxylate + NADH + H+ (R00717, EC 1.1.1.26). Catalysed by glyoxylate reductase: HBK84_00230.
(S)-Malate <=> Glyoxylate. (S)-Malate + CoA <=> Acetyl-CoA + H2O + Glyoxylate (R00472, EC 2.3.3.9). Catalysed by malate synthase: aceB (HBK84_10575).
Pyruvate <=> Phosphoenolpyruvate. ATP + Pyruvate <=> ADP + Phosphoenolpyruvate (R00200, EC 2.7.1.40). Catalysed by pyruvate kinase: pyk (HBK84_06245).
Pyruvate <=> Acetyl-CoA. Pyruvate + CoA + NAD+ <=> Acetyl-CoA + CO2 + NADH + H+ (R00209, EC 1.2.1.104). Catalysed by pyruvate dehydrogenase E1 component: aceE (HBK84_05600), aceE (HBK84_10555); dihydrolipoyl dehydrogenase: lpdA (HBK84_07575); pyruvate dehydrogenase E2 component (dihydrolipoyllysine-residue acetyltransferase): sucB (HBK84_07580).
Pyruvate + Succinate semialdehyde <=> 2,4-Dihydroxyhept-2-enedioate. Succinate semialdehyde + Pyruvate <=> 2,4-Dihydroxyhept-2-enedioate (R01647, EC 4.1.2.52). Catalysed by 4-hydroxy-2-oxoheptanedioate aldolase: HBK84_11835.
Succinate semialdehyde <=> Succinate. Succinate semialdehyde + NAD+ + H2O <=> Succinate + NADH + H+ (R00713, EC 1.2.1.16). Catalysed by succinate-semialdehyde dehydrogenase / glutarate-semialdehyde dehydrogenase: HBK84_10415, HBK84_10425, HBK84_10590, HBK84_10655.
Succinate semialdehyde <=> Succinate. Succinate semialdehyde + NADP+ + H2O <=> Succinate + NADPH + H+ (R00714, EC 1.2.1.16, 1.2.1.79). Catalysed by succinate-semialdehyde dehydrogenase / glutarate-semialdehyde dehydrogenase: HBK84_10415, HBK84_10425, HBK84_10590, HBK84_10655.
(S)-3-Hydroxybutanoyl-CoA <=> Acetoacetyl-CoA. (S)-3-Hydroxybutanoyl-CoA + NADP+ <=> Acetoacetyl-CoA + NADPH + H+ (R01976, EC 1.1.1.157). Catalysed by 3-hydroxybutyryl-CoA dehydrogenase: HBK84_01250, HBK84_02790, HBK84_10460.
4-Methylcatechol <=> 3-Methyl-cis,cis-hexadienedioate. 4-Methylcatechol + Oxygen <=> 3-Methyl-cis,cis-hexadienedioate (R05299, EC 1.13.11.1). Catalysed by catechol 1,2-dioxygenase: catA.
Oxaloacetate <=> Phosphoenolpyruvate. GTP + Oxaloacetate <=> GDP + Phosphoenolpyruvate + CO2 (R00431, EC 4.1.1.32). Catalysed by phosphoenolpyruvate carboxykinase (GTP): HBK84_01755.
Oxaloacetate <=> Phosphoenolpyruvate. ITP + Oxaloacetate <=> IDP + Phosphoenolpyruvate + CO2 (R00726, EC 4.1.1.32). Catalysed by phosphoenolpyruvate carboxykinase (GTP): HBK84_01755.
L-Glutamate <=> L-Glutamine. 2 L-Glutamate + NADP+ <=> L-Glutamine + 2-Oxoglutarate + NADPH + H+ (R00114, EC 1.4.1.13). Catalysed by glutamate synthase (NADPH) large chain: gltB; glutamate synthase (NADPH) small chain: HBK84_06240.
L-Glutamate <=> 2-Oxoglutarate. L-Glutamate + NAD+ + H2O <=> 2-Oxoglutarate + Ammonia + NADH + H+ (R00243, EC 1.4.1.2). Catalysed by glutamate dehydrogenase: HBK84_10795.
2-Oxoglutarate <=> Succinyl-CoA. 2-Oxoglutarate + CoA + NAD+ <=> Succinyl-CoA + CO2 + NADH + H+ (R08549, EC 1.2.1.105). Catalysed by dihydrolipoyl dehydrogenase: lpdA; multifunctional 2-oxoglutarate metabolism enzyme: HBK84_04895.
4-Aminobutanoate <=> Succinate semialdehyde. 4-Aminobutanoate + 2-Oxoglutarate <=> Succinate semialdehyde + L-Glutamate (R01648, EC 2.6.1.19). Catalysed by 4-aminobutyrate aminotransferase: HBK84_10665; 4-aminobutyrate aminotransferase / (S)-3-amino-2-methylpropionate transaminase / 5-aminovalerate transaminase: gabT.
L-Glutamate <=> L-Glutamyl-tRNA(Glu). tRNA(Glu) + L-Glutamate + ATP <=> L-Glutamyl-tRNA(Glu) + Diphosphate + AMP (R05578, EC 6.1.1.17). Catalysed by glutamyl-tRNA synthetase: HBK84_02750, HBK84_05310.
L-Glutamyl-tRNA(Glu) <=> (S)-4-Amino-5-oxopentanoate. L-Glutamyl-tRNA(Glu) + NADPH + H+ <=> (S)-4-Amino-5-oxopentanoate + tRNA(Glu) + NADP+ (R04109, EC 1.2.1.70). Catalysed by glutamyl-tRNA reductase: HBK84_04495.
(S)-4-Amino-5-oxopentanoate <=> 5-Aminolevulinate. 5-Aminolevulinate <=> (S)-4-Amino-5-oxopentanoate (R02272, EC 5.4.3.8). Catalysed by glutamate-1-semialdehyde 2,1-aminomutase: hemL (HBK84_04535).
5-Aminolevulinate <=> Porphobilinogen. 2 5-Aminolevulinate <=> Porphobilinogen + 2 H2O (R00036, EC 4.2.1.24). Catalysed by porphobilinogen synthase: hemB (HBK84_04530).
Porphobilinogen <=> Hydroxymethylbilane. 4 Porphobilinogen + H2O <=> Hydroxymethylbilane + 4 Ammonia (R00084, EC 2.5.1.61). Catalysed by hydroxymethylbilane synthase: hemC (HBK84_04520).
Hydroxymethylbilane <=> Uroporphyrinogen III. Hydroxymethylbilane <=> Uroporphyrinogen III + H2O (R03165, EC 4.2.1.75). Catalysed by uroporphyrinogen-III synthase: HBK84_04525, HBK84_09060.
Uroporphyrinogen III <=> Precorrin 2. 2 S-Adenosyl-L-methionine + Uroporphyrinogen III <=> 2 S-Adenosyl-L-homocysteine + Precorrin 2 (R03194, EC 2.1.1.107). Catalysed by uroporphyrin-III C-methyltransferase / precorrin-2 dehydrogenase / sirohydrochlorin ferrochelatase: cobA (HBK84_05835).
Precorrin 2 <=> Sirohydrochlorin. Precorrin 2 + NAD+ <=> Sirohydrochlorin + NADH + H+ (R03947, EC 1.3.1.76). Catalysed by uroporphyrin-III C-methyltransferase / precorrin-2 dehydrogenase / sirohydrochlorin ferrochelatase: cobA.
Isocitrate <=> Glyoxylate. Isocitrate <=> Succinate + Glyoxylate (R00479, EC 4.1.3.1). Catalysed by isocitrate/methylisocitrate lyase: aceA.
3-Phospho-D-glycerate <=> 3-Phosphonooxypyruvate. 3-Phospho-D-glycerate + NAD+ <=> 3-Phosphonooxypyruvate + NADH + H+ (R01513, EC 1.1.1.95). Catalysed by D-3-phosphoglycerate dehydrogenase / 2-oxoglutarate reductase: serA (HBK84_11105).
D-Fructose 6-phosphate <=> D-Fructose 1,6-bisphosphate. Diphosphate + D-Fructose 6-phosphate <=> Orthophosphate + D-Fructose 1,6-bisphosphate (R00764, EC 2.7.1.90). Catalysed by ATP-dependent phosphofructokinase / diphosphate-dependent phosphofructokinase: HBK84_03155.
D-Ribose 5-phosphate <=> 5-Phospho-alpha-D-ribose 1-diphosphate. ATP + D-Ribose 5-phosphate <=> AMP + 5-Phospho-alpha-D-ribose 1-diphosphate (R01049, EC 2.7.6.1). Catalysed by ribose-phosphate pyrophosphokinase: HBK84_09125.
L-Serine <=> O-Acetyl-L-serine. L-Serine + Acetyl-CoA <=> O-Acetyl-L-serine + CoA (R00586, EC 2.3.1.30). Catalysed by serine O-acetyltransferase: cysE (HBK84_07725).
L-Serine <=> 5,10-Methylenetetrahydromethanopterin. L-Serine + 5,6,7,8-Tetrahydromethanopterin <=> 5,10-Methylenetetrahydromethanopterin + Glycine + H2O (R09099, EC 2.1.2.1). Catalysed by glycine hydroxymethyltransferase: HBK84_09590.
2-Phospho-D-glycerate <=> 3-Phospho-D-glycerate (R01518, EC 5.4.2.11). Catalysed by 2,3-bisphosphoglycerate-dependent phosphoglycerate mutase: HBK84_10010.
alpha-D-Glucose 6-phosphate <=> beta-D-Fructose 6-phosphate (R02740, EC 5.3.1.9). Catalysed by glucose-6-phosphate isomerase: HBK84_06410.
Maleylpyruvate <=> 3-Fumarylpyruvate (R03868, EC 5.2.1.4). Catalysed by maleylpyruvate isomerase: HBK84_04300.
Phenol <=> Catechol. Phenol + Oxygen + NADPH + H+ <=> Catechol + NADP+ + H2O (R00815, EC 1.14.13.7). Catalysed by phenol 2-monooxygenase (NADPH): HBK84_02765, HBK84_11870.
3,4-Dihydroxybenzoate <=> 3-Carboxy-cis,cis-muconate. 3,4-Dihydroxybenzoate + Oxygen <=> 3-Carboxy-cis,cis-muconate (R01631, EC 1.13.11.3). Catalysed by protocatechuate 3,4-dioxygenase, alpha subunit: pcaG (HBK84_03300); protocatechuate 3,4-dioxygenase, beta subunit: pcaH (HBK84_03295).
Formate <=> CO2. Formate + NAD+ <=> H+ + CO2 + NADH (R00519, EC 1.17.1.9). Catalysed by formate dehydrogenase major subunit: HBK84_04115, HBK84_04120; formate dehydrogenase iron-sulfur subunit: HBK84_04125.
4-Hydroxybenzoate <=> 3,4-Dihydroxybenzoate. 4-Hydroxybenzoate + Oxygen + NADPH + H+ <=> 3,4-Dihydroxybenzoate + NADP+ + H2O (R01298, EC 1.14.13.2). Catalysed by p-hydroxybenzoate 3-monooxygenase: HBK84_03290.
2,3-Dihydroxytoluene <=> 2-Hydroxy-6-keto-2,4-heptadienoate. 2,3-Dihydroxytoluene + Oxygen <=> 2-Hydroxy-6-keto-2,4-heptadienoate (R04089, EC 1.13.11.2). Catalysed by catechol 2,3-dioxygenase: HBK84_10695.
Formaldehyde <=> Formate. Formaldehyde + NAD+ + H2O <=> Formate + NADH + H+ (R00604, EC 1.2.1.46). Catalysed by glutathione-independent formaldehyde dehydrogenase: HBK84_11690.
3-Cresol <=> 2,3-Dihydroxytoluene. 3-Cresol + Oxygen + NADPH + H+ <=> 2,3-Dihydroxytoluene + NADP+ + H2O (R03566, EC 1.14.13.7). Catalysed by phenol 2-monooxygenase (NADPH): HBK84_02765, HBK84_11870.
3-Hydroxybenzaldehyde <=> 3-Hydroxybenzoate. 3-Hydroxybenzaldehyde + NAD+ + H2O <=> 3-Hydroxybenzoate + NADH + H+ (R07667, EC 1.2.1.28). Catalysed by benzaldehyde dehydrogenase (NAD): HBK84_00440.
4-Hydroxybenzaldehyde <=> 4-Hydroxybenzoate. 4-Hydroxybenzaldehyde + NAD+ + H2O <=> 4-Hydroxybenzoate + NADH + H+ (R01293, EC 1.2.1.28). Catalysed by benzaldehyde dehydrogenase (NAD): HBK84_00440.
D-Gluconic acid <=> 6-Phospho-D-gluconate. ATP + D-Gluconic acid <=> ADP + 6-Phospho-D-gluconate (R01737, EC 2.7.1.12). Catalysed by gluconokinase: HBK84_10985; gluconokinase: HBK84_01360.
L-Aspartate 4-semialdehyde <=> (2S,4S)-4-Hydroxy-2,3,4,5-tetrahydrodipicolinate. L-Aspartate 4-semialdehyde + Pyruvate <=> (2S,4S)-4-Hydroxy-2,3,4,5-tetrahydrodipicolinate + H2O (R10147, EC 4.3.3.7). Catalysed by 4-hydroxy-tetrahydrodipicolinate synthase: HBK84_06430, dapA (HBK84_08480).
5-Hydroxyectoine <=> (2S,3S)-2-Acetamido-3-hydroxy-4-aminobutyrate. 5-Hydroxyectoine + H2O <=> (2S,3S)-2-Acetamido-3-hydroxy-4-aminobutyrate (R13638, EC 3.5.4.44). Catalysed by ectoine hydrolase: HBK84_10630.
2-Oxohept-3-enedioate <=> 2,4-Dihydroxyhept-2-enedioate. 2-Oxohept-3-enedioate + H2O <=> 2,4-Dihydroxyhept-2-enedioate (R04132, EC 4.2.1.-). Catalysed by 2-oxo-hept-3-ene-1,7-dioate hydratase: hpaH (HBK84_11840).
Urea <=> HCO3- + Ammonia. Urea + 2 H2O <=> HCO3- + 2 Ammonia (R13420, EC 3.5.1.5). Catalysed by urease subunit alpha: ureC (HBK84_10925); urease subunit beta: HBK84_10920; urease subunit gamma: HBK84_10915.
Ammonia <=> L-Glutamine. ATP + L-Glutamate + Ammonia <=> ADP + Orthophosphate + L-Glutamine (R00253, EC 6.3.1.2). Catalysed by glutamine synthetase: HBK84_05640, glnA (HBK84_07615).
Acrylic acid <=> Acrylamide. Acrylic acid + Ammonia <=> Acrylamide + H2O (R05551, EC 3.5.1.4). Catalysed by amidase: HBK84_00405, HBK84_10440.
Sulfite <=> Sulfate. Sulfite + Oxygen + H2O <=> Sulfate + Hydrogen peroxide (R00533, EC 1.8.3.1). Catalysed by sulfite oxidase: HBK84_05370.
O-Succinyl-L-homoserine + Hydrogen sulfide <=> L-Homocysteine + Succinate (R01288, EC 2.5.1.48). Catalysed by cystathionine gamma-synthase: HBK84_10025, HBK84_11295.
Hydrogen sulfide <=> Polysulfide. n Hydrogen sulfide + n Quinone <=> Polysulfide + n Hydroquinone (R10152, EC 1.8.5.4). Catalysed by sulfide:quinone oxidoreductase: HBK84_11305.
Thiosulfate <=> Sulfite. Thiosulfate + Cyanide ion <=> Sulfite + Thiocyanate (R01931, EC 2.8.1.1). Catalysed by thiosulfate/3-mercaptopyruvate sulfurtransferase: HBK84_07405, HBK84_11810.
D-Glucose 1-phosphate <=> UDP-glucose. UTP + D-Glucose 1-phosphate <=> Diphosphate + UDP-glucose (R00289, EC 2.7.7.9). Catalysed by UTP--glucose-1-phosphate uridylyltransferase: galU (HBK84_03735).
UDP-glucose <=> UDP-glucuronate. UDP-glucose + H2O + 2 NAD+ <=> UDP-glucuronate + 2 NADH + 2 H+ (R00286, EC 1.1.1.22). Catalysed by UDPglucose 6-dehydrogenase: HBK84_06690.
O-Phospho-L-serine <=> L-Serine. O-Phospho-L-serine + H2O <=> L-Serine + Orthophosphate (R00582, EC 3.1.3.3). Catalysed by phosphoserine phosphatase: serB (HBK84_06550).
Ethanol <=> Acetaldehyde. Ethanol + NADP+ <=> Acetaldehyde + NADPH + H+ (R00746, EC 1.1.1.2). Catalysed by alcohol dehydrogenase (NADP+): HBK84_10585.
Ethanol <=> Acetaldehyde. Ethanol + NAD+ <=> Acetaldehyde + NADH + H+ (R00754, EC 1.1.1.1). Catalysed by alcohol dehydrogenase, propanol-preferring: HBK84_01455.
D-Fructose 1-phosphate <=> Glycerone phosphate. D-Fructose 1-phosphate <=> Glycerone phosphate + D-Glyceraldehyde (R02568, EC 4.1.2.13). Catalysed by fructose-bisphosphate aldolase, class II: fbaA.
beta-D-Glucose <=> beta-D-Glucose 6-phosphate. Polyphosphate + beta-D-Glucose <=> Polyphosphate + beta-D-Glucose 6-phosphate (R02187, EC 2.7.1.63). Catalysed by polyphosphate glucokinase: HBK84_05620.
alpha-D-Glucose <=> alpha-D-Glucose 6-phosphate. Polyphosphate + alpha-D-Glucose <=> Polyphosphate + alpha-D-Glucose 6-phosphate (R02189, EC 2.7.1.63). Catalysed by polyphosphate glucokinase: HBK84_05620.
D-Glucose 1-phosphate <=> alpha-D-Glucose 6-phosphate (R00959, EC 5.4.2.2). Catalysed by phosphoglucomutase: HBK84_10445.
myo-Inositol <=> 2,4,6/3,5-Pentahydroxycyclohexanone. myo-Inositol + NAD+ <=> 2,4,6/3,5-Pentahydroxycyclohexanone + NADH + H+ (R01183, EC 1.1.1.18). Catalysed by myo-inositol 2-dehydrogenase / D-chiro-inositol 1-dehydrogenase: HBK84_02695.
2,4,6/3,5-Pentahydroxycyclohexanone <=> 3D-3,5/4-Trihydroxycyclohexane-1,2-dione. 2,4,6/3,5-Pentahydroxycyclohexanone <=> 3D-3,5/4-Trihydroxycyclohexane-1,2-dione + H2O (R02782, EC 4.2.1.44). Catalysed by inosose dehydratase: HBK84_02700.
3D-3,5/4-Trihydroxycyclohexane-1,2-dione <=> 5-Deoxy-D-glucuronate. 3D-3,5/4-Trihydroxycyclohexane-1,2-dione + H2O <=> 5-Deoxy-D-glucuronate (R08603, EC 3.7.1.22). Catalysed by 3D-(3,5/4)-trihydroxycyclohexane-1,2-dione acylhydrolase (decyclizing): iolD (HBK84_02710).
5-Deoxy-D-glucuronate <=> 2-Deoxy-5-keto-D-gluconic acid (R08503, EC 5.3.1.30). Catalysed by 5-deoxy-glucuronate isomerase: iolB (HBK84_02670).
2-Deoxy-5-keto-D-gluconic acid <=> 2-Deoxy-5-keto-D-gluconic acid 6-phosphate. 2-Deoxy-5-keto-D-gluconic acid + ATP <=> 2-Deoxy-5-keto-D-gluconic acid 6-phosphate + ADP (R05661, EC 2.7.1.92). Catalysed by 5-dehydro-2-deoxygluconokinase: iolC (HBK84_02720).
Benzoyl phosphate <=> Benzoate. Benzoyl phosphate + H2O <=> Benzoate + Orthophosphate (R01421, EC 3.6.1.7). Catalysed by acylphosphatase: HBK84_01790.
L-Homoserine <=> O-Phospho-L-homoserine. ATP + L-Homoserine <=> ADP + O-Phospho-L-homoserine (R01771, EC 2.7.1.39). Catalysed by homoserine kinase: HBK84_04990.
O-Phospho-L-homoserine <=> L-Threonine. O-Phospho-L-homoserine + H2O <=> L-Threonine + Orthophosphate (R01466, EC 4.2.3.1). Catalysed by threonine synthase: HBK84_04985.
L-Homoserine <=> L-Aspartate 4-semialdehyde. L-Homoserine + NAD+ <=> L-Aspartate 4-semialdehyde + NADH + H+ (R01773, EC 1.1.1.3). Catalysed by homoserine dehydrogenase: HBK84_04980.
L-Homoserine <=> L-Aspartate 4-semialdehyde. L-Homoserine + NADP+ <=> L-Aspartate 4-semialdehyde + NADPH + H+ (R01775, EC 1.1.1.3). Catalysed by homoserine dehydrogenase: HBK84_04980.
L-Homoserine <=> O-Succinyl-L-homoserine. Succinyl-CoA + L-Homoserine <=> CoA + O-Succinyl-L-homoserine (R01777, EC 2.3.1.46). Catalysed by homoserine O-acetyltransferase/O-succinyltransferase: HBK84_08855.
(S)-Lactate <=> Pyruvate. (S)-Lactate + NAD+ <=> Pyruvate + NADH + H+ (R00703, EC 1.1.1.27). Catalysed by L-lactate dehydrogenase: HBK84_02740.
N-Succinyl-LL-2,6-diaminoheptanedioate <=> LL-2,6-Diaminoheptanedioate. N-Succinyl-LL-2,6-diaminoheptanedioate + H2O <=> Succinate + LL-2,6-Diaminoheptanedioate (R02734, EC 3.5.1.18). Catalysed by succinyl-diaminopimelate desuccinylase: HBK84_04400, HBK84_10640.
LL-2,6-Diaminoheptanedioate <=> meso-2,6-Diaminoheptanedioate (R02735, EC 5.1.1.7). Catalysed by diaminopimelate epimerase: HBK84_08425.
meso-2,6-Diaminoheptanedioate <=> L-Lysine. meso-2,6-Diaminoheptanedioate <=> L-Lysine + CO2 (R00451, EC 4.1.1.20). Catalysed by diaminopimelate decarboxylase: lysA (HBK84_04975).
D-Fructose <=> D-Fructose 1-phosphate. Protein N(pi)-phospho-L-histidine + D-Fructose <=> Protein histidine + D-Fructose 1-phosphate (R03232, EC 2.7.1.202). Catalysed by fructose PTS system EIIBC or EIIC component: HBK84_09820.
2-Carboxy-2,5-dihydro-5-oxofuran-2-acetate <=> 3-Carboxy-cis,cis-muconate (R03307, EC 5.5.1.2). Catalysed by 3-carboxy-cis,cis-muconate cycloisomerase: HBK84_03305.
2-Carboxy-2,5-dihydro-5-oxofuran-2-acetate <=> 2-Oxo-2,3-dihydrofuran-5-acetate. 2-Carboxy-2,5-dihydro-5-oxofuran-2-acetate <=> 2-Oxo-2,3-dihydrofuran-5-acetate + CO2 (R03470, EC 4.1.1.44). Catalysed by 4-carboxymuconolactone decarboxylase: HBK84_03315.
D-Allose 6-phosphate <=> D-Allulose 6-phosphate (R09030, EC 5.3.1.6). Catalysed by ribose 5-phosphate isomerase B: HBK84_05750.
(2E)-5-Methylhexa-2,4-dienoyl-CoA <=> 3-Hydroxy-5-methylhex-4-enoyl-CoA. (2E)-5-Methylhexa-2,4-dienoyl-CoA + H2O <=> 3-Hydroxy-5-methylhex-4-enoyl-CoA (R08093, EC 4.2.1.17). Catalysed by enoyl-CoA hydratase: HBK84_00940.
O-Phospho-L-serine <=> 3-Phosphonooxypyruvate. O-Phospho-L-serine + 2-Oxoglutarate <=> 3-Phosphonooxypyruvate + L-Glutamate (R04173, EC 2.6.1.52). Catalysed by phosphoserine aminotransferase: HBK84_09725.
2,3,4,5-Tetrahydrodipicolinate <=> (2S,4S)-4-Hydroxy-2,3,4,5-tetrahydrodipicolinate. 2,3,4,5-Tetrahydrodipicolinate + NAD+ + H2O <=> (2S,4S)-4-Hydroxy-2,3,4,5-tetrahydrodipicolinate + NADH + H+ (R04198, EC 1.17.1.8). Catalysed by 4-hydroxy-tetrahydrodipicolinate reductase: HBK84_08490.
2,3,4,5-Tetrahydrodipicolinate <=> (2S,4S)-4-Hydroxy-2,3,4,5-tetrahydrodipicolinate. 2,3,4,5-Tetrahydrodipicolinate + NADP+ + H2O <=> (2S,4S)-4-Hydroxy-2,3,4,5-tetrahydrodipicolinate + NADPH + H+ (R04199, EC 1.17.1.8). Catalysed by 4-hydroxy-tetrahydrodipicolinate reductase: HBK84_08490.
2,3,4,5-Tetrahydrodipicolinate <=> N-Succinyl-2-L-amino-6-oxoheptanedioate. Succinyl-CoA + 2,3,4,5-Tetrahydrodipicolinate + H2O <=> CoA + N-Succinyl-2-L-amino-6-oxoheptanedioate (R04365, EC 2.3.1.117). Catalysed by 2,3,4,5-tetrahydropyridine-2,6-dicarboxylate N-succinyltransferase: dapD (HBK84_04395).
N-Succinyl-LL-2,6-diaminoheptanedioate <=> N-Succinyl-2-L-amino-6-oxoheptanedioate. N-Succinyl-LL-2,6-diaminoheptanedioate + 2-Oxoglutarate <=> N-Succinyl-2-L-amino-6-oxoheptanedioate + L-Glutamate (R04475, EC 2.6.1.17). Catalysed by acetylornithine/N-succinyldiaminopimelate aminotransferase: HBK84_08300; N-succinyldiaminopimelate aminotransferase: HBK84_05400.
3-Sulfocatechol <=> 2-Hydroxymuconate. 3-Sulfocatechol + Oxygen + H2O <=> 2-Hydroxymuconate + Sulfite (R07795, EC 1.13.11.2). Catalysed by catechol 2,3-dioxygenase: HBK84_10695.
Chloroacetic acid <=> Glycolate. Chloroacetic acid + H2O <=> Glycolate + Hydrochloric acid (R05287, EC 3.8.1.3). Catalysed by haloacetate dehalogenase: HBK84_12255.
trans-3-Chloro-2-propene-1-ol <=> trans-3-Chloroallyl aldehyde. trans-3-Chloro-2-propene-1-ol + NAD+ <=> trans-3-Chloroallyl aldehyde + NADH + H+ (R05233, EC 1.1.1.1). Catalysed by alcohol dehydrogenase, propanol-preferring: HBK84_01455.
cis-3-Chloro-2-propene-1-ol <=> cis-3-Chloroallyl aldehyde. cis-3-Chloro-2-propene-1-ol + NAD+ <=> cis-3-Chloroallyl aldehyde + NADH + H+ (R05234, EC 1.1.1.1). Catalysed by alcohol dehydrogenase, propanol-preferring: HBK84_01455.
3-Vinylcatechol <=> 2-Hydroxy-6-oxoocta-2,4,7-trienoate. 3-Vinylcatechol + Oxygen <=> 2-Hydroxy-6-oxoocta-2,4,7-trienoate (R05404, EC 1.13.11.2). Catalysed by catechol 2,3-dioxygenase: HBK84_10695.
4-Chlorocatechol <=> 3-Chloro-cis,cis-muconate. 4-Chlorocatechol + Oxygen <=> 3-Chloro-cis,cis-muconate (R04258, EC 1.13.11.1). Catalysed by catechol 1,2-dioxygenase: catA.
4-Chlorocatechol <=> 5-Chloro-2-hydroxymuconic semialdehyde. 4-Chlorocatechol + Oxygen <=> 5-Chloro-2-hydroxymuconic semialdehyde (R05406, EC 1.13.11.2). Catalysed by catechol 2,3-dioxygenase: HBK84_10695.
D-Mannonate <=> 2-Dehydro-3-deoxy-D-gluconate. D-Mannonate <=> 2-Dehydro-3-deoxy-D-gluconate + H2O (R05606, EC 4.2.1.8). Catalysed by mannonate dehydratase: HBK84_10980.
1-Hydroxymethylnaphthalene <=> 1-Naphthaldehyde. 1-Hydroxymethylnaphthalene + NAD+ <=> 1-Naphthaldehyde + NADH + H+ (R06917, EC 1.1.1.1). Catalysed by alcohol dehydrogenase, propanol-preferring: HBK84_01455.
(2-Naphthyl)methanol <=> 2-Naphthaldehyde. (2-Naphthyl)methanol + NAD+ <=> 2-Naphthaldehyde + NADH + H+ (R06927, EC 1.1.1.1). Catalysed by alcohol dehydrogenase, propanol-preferring: HBK84_01455.
2-Phenylacetamide <=> Phenylacetic acid. 2-Phenylacetamide + H2O <=> Phenylacetic acid + Ammonia (R02540, EC 3.5.1.4). Catalysed by amidase: HBK84_00405, HBK84_10440.
Thiobenzamide <=> Thiobenzamide S-oxide. Thiobenzamide + Oxygen + NADPH + H+ <=> Thiobenzamide S-oxide + NADP+ + H2O (R07836, EC 1.14.13.-). Catalysed by monooxygenase: HBK84_04575.
Thiobenzamide S-oxide <=> Thiobenzamide S,S-dioxide. Thiobenzamide S-oxide + NADPH + H+ + Oxygen <=> Thiobenzamide S,S-dioxide + NADP+ + H2O (R07837, EC 1.14.13.-). Catalysed by monooxygenase: HBK84_04575.
Benzamide <=> Benzoate. Benzamide + H2O <=> Benzoate + Ammonia (R05590, EC 3.5.1.4). Catalysed by amidase: HBK84_00405, HBK84_10440.
Trinitrotoluene <=> 4-Hydroxylamino-2,6-dinitrotoluene. Trinitrotoluene + 2 NADPH + 2 H+ <=> 4-Hydroxylamino-2,6-dinitrotoluene + 2 NADP+ + H2O (R08014, EC 1.-.-.-). Catalysed by N-ethylmaleimide reductase: HBK84_11970.
Trinitrotoluene <=> 4-Hydroxylamino-2,6-dinitrotoluene. Trinitrotoluene + 2 NADH + 2 H+ <=> 4-Hydroxylamino-2,6-dinitrotoluene + 2 NAD+ + H2O (R08017, EC 1.-.-.-). Catalysed by N-ethylmaleimide reductase: HBK84_11970.
Trinitrotoluene <=> 2-Hydroxylamino-4,6-dinitrotoluene. Trinitrotoluene + 2 NADH + 2 H+ <=> 2-Hydroxylamino-4,6-dinitrotoluene + 2 NAD+ + H2O (R08042, EC 1.-.-.-). Catalysed by N-ethylmaleimide reductase: HBK84_11970.
3-Fluorocatechol <=> 2-Fluoro-cis,cis-muconate. 3-Fluorocatechol + Oxygen <=> 2-Fluoro-cis,cis-muconate (R08114, EC 1.13.11.1). Catalysed by catechol 1,2-dioxygenase: catA.
4-Fluorocatechol <=> 3-Fluoro-cis,cis-muconate. 4-Fluorocatechol + Oxygen <=> 3-Fluoro-cis,cis-muconate (R08115, EC 1.13.11.1). Catalysed by catechol 1,2-dioxygenase: catA.
Tetrachlorocatechol <=> Tetrachloro-cis,cis-muconate. Tetrachlorocatechol + Oxygen <=> Tetrachloro-cis,cis-muconate (R09134, EC 1.13.11.1). Catalysed by catechol 1,2-dioxygenase: catA.
1D-chiro-Inositol <=> 1-Keto-D-chiro-inositol. 1D-chiro-Inositol + NAD+ <=> 1-Keto-D-chiro-inositol + NADH + H+ (R09951, EC 1.1.1.369). Catalysed by myo-inositol 2-dehydrogenase / D-chiro-inositol 1-dehydrogenase: HBK84_02695.
Methanesulfonic acid <=> Sulfite. Methanesulfonic acid + Reduced FMN + Oxygen <=> FMN + Sulfite + H2O + Formaldehyde (R10206, EC 1.14.14.34, 1.14.14.5). Catalysed by FMN reductase: HBK84_11405.

[Other genes on the map]
HBK84_01675: 2Fe-2S iron-sulfur cluster binding domain-containing protein [K04755]

[Modules complete in this genome]
Pentose phosphate pathway (Pentose phosphate cycle) (M00004)
Pentose phosphate pathway, oxidative phase, glucose-6P => ribulose-5P (M00006)
Pentose phosphate pathway, non-oxidative phase, fructose-6P => ribose-5P (M00007)
Dissimilatory nitrate reduction, nitrate => ammonia (M00530)
Phosphate acetyltransferase-acetate kinase pathway, acetyl-CoA => acetate (M00579)
Methylcitrate cycle (M00982)
